Pathway: Metabolic pathways - Asticcacaulis sp. DW145 (part 2 of 6)
KEGG pathway astd01100
Organism: Asticcacaulis sp. DW145 (Prokaryotes > Bacteria > Alphaproteobacteria > Asticcacaulis)
Derived from the reference map by orthology, which does not show that the pathway is active here.
Only part of this genome's gene assignments is listed here.

Shikimate pathway, phosphoenolpyruvate + erythrose-4P => chorismate (module M00022, complete in this genome):
(6) Shikimate 3-phosphate <=> 5-O-(1-Carboxyvinyl)-3-phosphoshikimate. Phosphoenolpyruvate + Shikimate 3-phosphate <=> Orthophosphate + 5-O-(1-Carboxyvinyl)-3-phosphoshikimate (R03460, EC 2.5.1.19). Catalysed by 3-phosphoshikimate 1-carboxyvinyltransferase: ATDW_17650.
(7) 5-O-(1-Carboxyvinyl)-3-phosphoshikimate <=> Chorismate. 5-O-(1-Carboxyvinyl)-3-phosphoshikimate <=> Chorismate + Orthophosphate (R01714, EC 4.2.3.5). Catalysed by chorismate synthase: aroC (ATDW_32120).

Glyoxylate cycle (module M00012, complete in this genome):
(1) Acetyl-CoA + Oxaloacetate <=> Citrate. Reaction R00351 (ATDW_19490, gltA, prpC), as in step 1 of module M00009.
(2) Citrate <=> cis-Aconitate. Reaction R01325 (acnB, acnA), as in step 2 of module M00009.
(3) cis-Aconitate <=> Isocitrate. Reaction R01900 (acnB, acnA), as in step 2 of module M00009.
(4) Isocitrate <=> Glyoxylate. Isocitrate <=> Succinate + Glyoxylate (R00479, EC 4.1.3.1). Catalysed by isocitrate/methylisocitrate lyase: aceA (ATDW_18210).
(5) Acetyl-CoA + Glyoxylate <=> (S)-Malate. (S)-Malate + CoA <=> Acetyl-CoA + H2O + Glyoxylate (R00472, EC 2.3.3.9). Catalysed by malate synthase: ATDW_17550. Alternatively: L-Malyl-CoA <=> Acetyl-CoA + Glyoxylate (R00473). Then: L-Malyl-CoA + H2O <=> (S)-Malate + CoA (R10612, EC 3.1.2.30). Catalysed by (3S)-malyl-CoA thioesterase: ATDW_02780.
(6) (S)-Malate <=> Oxaloacetate. Reaction R00342 (mdh), as in step 10 of module M00009.

UDP-MurNAc biosynthesis, Fru-6P => UDP-MurNAc (module M00995, complete in this genome):
(1) D-Fructose 6-phosphate <=> D-Glucosamine 6-phosphate. L-Glutamine + D-Fructose 6-phosphate <=> L-Glutamate + D-Glucosamine 6-phosphate (R00768, EC 2.6.1.16). Catalysed by glutamine---fructose-6-phosphate transaminase (isomerizing): glmS (ATDW_01790), ATDW_33780.
(2) D-Glucosamine 6-phosphate <=> alpha-D-Glucosamine 1-phosphate. alpha-D-Glucosamine 1-phosphate <=> D-Glucosamine 6-phosphate (R02060, EC 5.4.2.10). Catalysed by phosphoglucosamine mutase: ATDW_01800.
(3) alpha-D-Glucosamine 1-phosphate <=> N-Acetyl-alpha-D-glucosamine 1-phosphate. Acetyl-CoA + alpha-D-Glucosamine 1-phosphate <=> CoA + N-Acetyl-alpha-D-glucosamine 1-phosphate (R05332, EC 2.3.1.157). Catalysed by bifunctional UDP-N-acetylglucosamine pyrophosphorylase / glucosamine-1-phosphate N-acetyltransferase: glmU (ATDW_13630).
(4) N-Acetyl-alpha-D-glucosamine 1-phosphate <=> UDP-N-acetyl-alpha-D-glucosamine. UTP + N-Acetyl-alpha-D-glucosamine 1-phosphate <=> Diphosphate + UDP-N-acetyl-alpha-D-glucosamine (R00416, EC 2.7.7.23). Catalysed by bifunctional UDP-N-acetylglucosamine pyrophosphorylase / glucosamine-1-phosphate N-acetyltransferase: glmU.
(5) UDP-N-acetyl-alpha-D-glucosamine <=> UDP-N-acetyl-3-(1-carboxyvinyl)-D-glucosamine. Phosphoenolpyruvate + UDP-N-acetyl-alpha-D-glucosamine <=> UDP-N-acetyl-3-(1-carboxyvinyl)-D-glucosamine + Orthophosphate (R00660, EC 2.5.1.7). Catalysed by UDP-N-acetylglucosamine 1-carboxyvinyltransferase: murA (ATDW_09870).
(6) UDP-N-acetyl-3-(1-carboxyvinyl)-D-glucosamine <=> UDP-N-acetylmuramate. UDP-N-acetylmuramate + NAD+ <=> UDP-N-acetyl-3-(1-carboxyvinyl)-D-glucosamine + NADH + H+ (R03191, EC 1.3.1.98). Catalysed by UDP-N-acetylmuramate dehydrogenase: murB (ATDW_16250). Alternatively: UDP-N-acetylmuramate + NADP+ <=> UDP-N-acetyl-3-(1-carboxyvinyl)-D-glucosamine + NADPH + H+ (R03192, EC 1.3.1.98). Catalysed by UDP-N-acetylmuramate dehydrogenase: murB.

Methylcitrate cycle (module M00982, complete in this genome):
(1) Oxaloacetate + Propanoyl-CoA <=> 2-Methylcitrate. 2-Methylcitrate + CoA <=> Propanoyl-CoA + Oxaloacetate + H2O (R00931, EC 2.3.3.5). Catalysed by 2-methylcitrate synthase: prpC.
(2) 2-Methylcitrate <=> 2-Methyl-trans-aconitate. Reaction R11263.
(3) 2-Methyl-trans-aconitate <=> (Z)-But-2-ene-1,2,3-tricarboxylate. Reaction R11264.
Alternative to steps 2-3: 2-Methylcitrate <=> (Z)-But-2-ene-1,2,3-tricarboxylate. 2-Methylcitrate <=> (Z)-But-2-ene-1,2,3-tricarboxylate + H2O (R04424, EC 4.2.1.79). Catalysed by 2-methylcitrate dehydratase: ATDW_08200.
(4) (Z)-But-2-ene-1,2,3-tricarboxylate <=> (2S,3R)-3-Hydroxybutane-1,2,3-tricarboxylate. (2S,3R)-3-Hydroxybutane-1,2,3-tricarboxylate <=> (Z)-But-2-ene-1,2,3-tricarboxylate + H2O (R04425, EC 4.2.1.99). Catalysed by aconitate hydratase 2 / 2-methylisocitrate dehydratase: acnB; aconitate hydratase A / 2-methylisocitrate dehydratase: acnA.
(5) (2S,3R)-3-Hydroxybutane-1,2,3-tricarboxylate <=> Succinate. (2S,3R)-3-Hydroxybutane-1,2,3-tricarboxylate <=> Pyruvate + Succinate (R00409, EC 4.1.3.30). Catalysed by isocitrate/methylisocitrate lyase: aceA; methylisocitrate lyase: prpB (ATDW_08180).
(6) Succinate <=> Fumarate. Reaction R02164 (sdhA, ATDW_01950, sdhC, sdhD), as in step 8 of module M00009.
(7) Fumarate <=> (S)-Malate. Reaction R01082 (fumC), as in step 9 of module M00009.
(8) (S)-Malate <=> Oxaloacetate. Reaction R00342 (mdh), as in step 10 of module M00009.

Tryptophan biosynthesis, chorismate => tryptophan (module M00023, complete in this genome):
(1) Chorismate <=> Anthranilate. Chorismate + Ammonia <=> Anthranilate + Pyruvate + H2O (R00985, EC 4.1.3.27). Catalysed by anthranilate synthase component I: trpE (ATDW_29020); anthranilate synthase component II: ATDW_28630. Alternatively: Chorismate + L-Glutamine <=> Anthranilate + Pyruvate + L-Glutamate (R00986, EC 4.1.3.27). Catalysed by anthranilate synthase component I: trpE; anthranilate synthase component II: ATDW_28630.
(2) Anthranilate <=> N-(5-Phospho-D-ribosyl)anthranilate. N-(5-Phospho-D-ribosyl)anthranilate + Diphosphate <=> Anthranilate + 5-Phospho-alpha-D-ribose 1-diphosphate (R01073, EC 2.4.2.18). Catalysed by anthranilate phosphoribosyltransferase: trpD (ATDW_28620).
(3) N-(5-Phospho-D-ribosyl)anthranilate <=> 1-(2-Carboxyphenylamino)-1-deoxy-D-ribulose 5-phosphate (R03509, EC 5.3.1.24). Catalysed by phosphoribosylanthranilate isomerase: ATDW_22020.
(4) 1-(2-Carboxyphenylamino)-1-deoxy-D-ribulose 5-phosphate <=> Indoleglycerol phosphate. 1-(2-Carboxyphenylamino)-1-deoxy-D-ribulose 5-phosphate <=> Indoleglycerol phosphate + CO2 + H2O (R03508, EC 4.1.1.48). Catalysed by indole-3-glycerol phosphate synthase: trpC (ATDW_28610).
(5) Indoleglycerol phosphate <=> L-Tryptophan. L-Serine + Indoleglycerol phosphate <=> L-Tryptophan + D-Glyceraldehyde 3-phosphate + H2O (R02722, EC 4.2.1.20). Catalysed by tryptophan synthase alpha chain: ATDW_22000.

Glycolysis, core module involving three-carbon compounds (module M00002, complete in this genome):
(1) Glycerone phosphate <=> D-Glyceraldehyde 3-phosphate. D-Glyceraldehyde 3-phosphate <=> Glycerone phosphate (R01015, EC 5.3.1.1). Catalysed by triosephosphate isomerase (TIM): tpiA (ATDW_29000).
(2) D-Glyceraldehyde 3-phosphate <=> 3-Phospho-D-glyceroyl phosphate. D-Glyceraldehyde 3-phosphate + Orthophosphate + NAD+ <=> 3-Phospho-D-glyceroyl phosphate + NADH + H+ (R01061, EC 1.2.1.12). Catalysed by glyceraldehyde 3-phosphate dehydrogenase (phosphorylating): gap (ATDW_14960).
(3) 3-Phospho-D-glyceroyl phosphate <=> 3-Phospho-D-glycerate. ATP + 3-Phospho-D-glycerate <=> ADP + 3-Phospho-D-glyceroyl phosphate (R01512, EC 2.7.2.3). Catalysed by phosphoglycerate kinase: ATDW_14980.
(4) 3-Phospho-D-glycerate <=> 2-Phospho-D-glycerate. 2-Phospho-D-glycerate <=> 3-Phospho-D-glycerate (R01518, EC 5.4.2.11). Catalysed by 2,3-bisphosphoglycerate-dependent phosphoglycerate mutase: gpmA (ATDW_07180); 2,3-bisphosphoglycerate-dependent phosphoglycerate mutase: ATDW_31540.
(5) 2-Phospho-D-glycerate <=> Phosphoenolpyruvate. 2-Phospho-D-glycerate <=> Phosphoenolpyruvate + H2O (R00658, EC 4.2.1.11). Catalysed by enolase 1/2/3: eno (ATDW_29250).
(6) Phosphoenolpyruvate <=> Pyruvate. ATP + Pyruvate <=> ADP + Phosphoenolpyruvate (R00200, EC 2.7.1.40). Catalysed by pyruvate kinase: pyk (ATDW_17250).

Pyrimidine deoxyribonucleotide biosynthesis, UDP => dTTP (module M00938, complete in this genome):
(1) UDP <=> dUDP. Reaction R02018 (ATDW_02570, ATDW_30170, ATDW_35950, ATDW_03290), as in step 7 of module M00053.
(2) dUDP <=> dUTP. Reaction R02331 (ndk), as in step 8 of module M00053.
(3) dUTP <=> dUMP. dUTP + H2O <=> dUMP + Diphosphate (R02100, EC 3.6.1.23). Catalysed by dUTP diphosphatase: dut (ATDW_01540).
(4) dUMP <=> dTMP. dUMP + 5,10-Methylenetetrahydrofolate <=> Dihydrofolate + dTMP (R02101, EC 2.1.1.45). Catalysed by thymidylate synthase: ATDW_15750.
(5) dTMP <=> dTDP. ATP + dTMP <=> ADP + dTDP (R02094, EC 2.7.4.9). Catalysed by dTMP kinase: ATDW_28790.
(6) dTDP <=> dTTP. ATP + dTDP <=> ADP + dTTP (R02093, EC 2.7.4.6). Catalysed by nucleoside-diphosphate kinase: ndk.

Ornithine biosynthesis, glutamate => ornithine (module M00028, complete in this genome):
(1) L-Glutamate <=> N-Acetyl-L-glutamate. Acetyl-CoA + L-Glutamate <=> CoA + N-Acetyl-L-glutamate (R00259, EC 2.3.1.1). Catalysed by glutamate N-acetyltransferase / amino-acid N-acetyltransferase: argJ (ATDW_23280).
(2) N-Acetyl-L-glutamate <=> N-Acetyl-L-glutamate 5-phosphate. ATP + N-Acetyl-L-glutamate <=> ADP + N-Acetyl-L-glutamate 5-phosphate (R02649, EC 2.7.2.8). Catalysed by acetylglutamate kinase: argB (ATDW_15680).
(3) N-Acetyl-L-glutamate 5-phosphate <=> N-Acetyl-L-glutamate 5-semialdehyde. N-Acetyl-L-glutamate 5-semialdehyde + Orthophosphate + NADP+ <=> N-Acetyl-L-glutamate 5-phosphate + NADPH + H+ (R03443, EC 1.2.1.38). Catalysed by N-acetyl-gamma-glutamyl-phosphate reductase: argC (ATDW_28330).
(4) N-Acetyl-L-glutamate 5-semialdehyde <=> N-Acetylornithine. N-Acetylornithine + 2-Oxoglutarate <=> N-Acetyl-L-glutamate 5-semialdehyde + L-Glutamate (R02283, EC 2.6.1.11). Catalysed by acetylornithine/N-succinyldiaminopimelate aminotransferase: ATDW_03430.
(5) N-Acetylornithine <=> L-Ornithine. N-Acetylornithine + L-Glutamate <=> L-Ornithine + N-Acetyl-L-glutamate (R02282, EC 2.3.1.35). Catalysed by glutamate N-acetyltransferase / amino-acid N-acetyltransferase: argJ.

Guanine ribonucleotide biosynthesis, IMP => GDP,GTP (module M00050, complete in this genome):
(1) IMP <=> Xanthosine 5'-phosphate. IMP + NAD+ + H2O <=> Xanthosine 5'-phosphate + NADH + H+ (R01130, EC 1.1.1.205). Catalysed by IMP dehydrogenase: guaB (ATDW_26760).
(2) Xanthosine 5'-phosphate <=> GMP. ATP + Xanthosine 5'-phosphate + Ammonia <=> AMP + Diphosphate + GMP (R01230, EC 6.3.5.2). Catalysed by GMP synthase (glutamine-hydrolysing): guaA (ATDW_26790). Alternatively: ATP + Xanthosine 5'-phosphate + L-Glutamine + H2O <=> AMP + Diphosphate + GMP + L-Glutamate (R01231, EC 6.3.5.2). Catalysed by GMP synthase (glutamine-hydrolysing): guaA.
(3) GMP <=> GDP. ATP + GMP <=> ADP + GDP (R00332, EC 2.7.4.8). Catalysed by guanylate kinase: gmk (ATDW_27910).
(4) GDP <=> GTP. ATP + GDP <=> ADP + GTP (R00330, EC 2.7.4.6). Catalysed by nucleoside-diphosphate kinase: ndk.

Pyrimidine ribonucleotide biosynthesis, UMP => UDP/UTP,CDP/CTP (module M00052, complete in this genome):
(1) UMP <=> UDP. ATP + UMP <=> ADP + UDP (R00158, EC 2.7.4.22). Catalysed by uridylate kinase: ATDW_28420.
(2) UDP <=> UTP. ATP + UDP <=> ADP + UTP (R00156, EC 2.7.4.6). Catalysed by nucleoside-diphosphate kinase: ndk.
(3) UTP <=> CTP. ATP + UTP + Ammonia <=> ADP + Orthophosphate + CTP (R00571, EC 6.3.4.2). Catalysed by CTP synthase: ATDW_28980. Alternatively: ATP + UTP + L-Glutamine + H2O <=> ADP + Orthophosphate + CTP + L-Glutamate (R00573, EC 6.3.4.2). Catalysed by CTP synthase: ATDW_28980.
(4) CTP <=> CDP. ATP + CDP <=> ADP + CTP (R00570, EC 2.7.4.6). Catalysed by nucleoside-diphosphate kinase: ndk.

Glucuronate degradation, glucuronate => pyruvate + glyceraldehyde-3P (module M00061, complete in this genome):
(1) D-Glucuronate <=> D-Fructuronate (R01482, EC 5.3.1.12). Catalysed by glucuronate isomerase: uxaC (ATDW_03140).
(2) D-Fructuronate <=> D-Mannonate. D-Mannonate + NAD+ <=> D-Fructuronate + NADH + H+ (R02454, EC 1.1.1.57). Catalysed by fructuronate reductase: ATDW_03110.
(3) D-Mannonate <=> 2-Dehydro-3-deoxy-D-gluconate. D-Mannonate <=> 2-Dehydro-3-deoxy-D-gluconate + H2O (R05606, EC 4.2.1.8). Catalysed by mannonate dehydratase: ATDW_22460.
(4) 2-Dehydro-3-deoxy-D-gluconate <=> 2-Dehydro-3-deoxy-6-phospho-D-gluconate. ATP + 2-Dehydro-3-deoxy-D-gluconate <=> ADP + 2-Dehydro-3-deoxy-6-phospho-D-gluconate (R01541, EC 2.7.1.45). Catalysed by 2-dehydro-3-deoxygluconokinase: ATDW_19810.
(5) 2-Dehydro-3-deoxy-6-phospho-D-gluconate <=> Pyruvate + D-Glyceraldehyde 3-phosphate. 2-Dehydro-3-deoxy-6-phospho-D-gluconate <=> D-Glyceraldehyde 3-phosphate + Pyruvate (R05605, EC 4.1.2.14). Catalysed by 2-dehydro-3-deoxyphosphogluconate aldolase / (4S)-4-hydroxy-2-oxoglutarate aldolase: eda (ATDW_17780).

NAD biosynthesis, aspartate => quinolinate => NAD (module M00115, complete in this genome):
(1) L-Aspartate <=> Iminoaspartate. L-Aspartate + Oxygen <=> Iminoaspartate + Hydrogen peroxide (R00481, EC 1.4.3.16). Catalysed by L-aspartate oxidase: ATDW_06650.
(2) Iminoaspartate <=> Quinolinate. Quinolinate + 2 H2O + Orthophosphate <=> Iminoaspartate + Glycerone phosphate (R04292, EC 2.5.1.72). Catalysed by quinolinate synthase: nadA (ATDW_06660).
(3) Quinolinate <=> Nicotinate D-ribonucleotide. Nicotinate D-ribonucleotide + Diphosphate + CO2 <=> Quinolinate + 5-Phospho-alpha-D-ribose 1-diphosphate (R03348, EC 2.4.2.19). Catalysed by nicotinate-nucleotide pyrophosphorylase (carboxylating): nadC (ATDW_06640).
(4) Nicotinate D-ribonucleotide <=> Deamino-NAD+. ATP + Nicotinate D-ribonucleotide <=> Diphosphate + Deamino-NAD+ (R03005, EC 2.7.7.1, 2.7.7.18). Catalysed by nicotinate-nucleotide adenylyltransferase: ATDW_18310; bifunctional NMN adenylyltransferase/nudix hydrolase: ATDW_21410.
(5) Deamino-NAD+ <=> NAD+. ATP + Deamino-NAD+ + L-Glutamine + H2O <=> AMP + Diphosphate + NAD+ + L-Glutamate (R00257, EC 6.3.5.1). Catalysed by NAD+ synthase (glutamine-hydrolysing): ATDW_21530.

Pantothenate biosynthesis, valine/L-aspartate => pantothenate (module M00119, complete in this genome):
(1) L-Valine <=> 3-Methyl-2-oxobutanoic acid. Reaction R01214 (ATDW_05130), as in step 5 of module M00019.
(2) 3-Methyl-2-oxobutanoic acid <=> 2-Dehydropantoate. 5,10-Methylenetetrahydrofolate + 3-Methyl-2-oxobutanoic acid + H2O <=> Tetrahydrofolate + 2-Dehydropantoate (R01226, EC 2.1.2.11). Catalysed by 3-methyl-2-oxobutanoate hydroxymethyltransferase: panB (ATDW_26880).
(3) 2-Dehydropantoate <=> (R)-Pantoate. (R)-Pantoate + NADP+ <=> 2-Dehydropantoate + NADPH + H+ (R02472, EC 1.1.1.169). Catalysed by 2-dehydropantoate 2-reductase: ATDW_06030.
(4) New starting compound: L-Aspartate <=> beta-Alanine. L-Aspartate <=> beta-Alanine + CO2 (R00489, EC 4.1.1.11). Catalysed by aspartate 1-decarboxylase: ATDW_02560.
(5) (R)-Pantoate + beta-Alanine <=> Pantothenate. ATP + (R)-Pantoate + beta-Alanine <=> AMP + Diphosphate + Pantothenate (R02473, EC 6.3.2.1). Catalysed by pantoate--beta-alanine ligase: ATDW_13470.

Pentose phosphate pathway, non-oxidative phase, fructose-6P => ribose-5P (module M00007, complete in this genome):
(1) D-Fructose 6-phosphate + D-Glyceraldehyde 3-phosphate <=> D-Erythrose 4-phosphate + D-Xylulose 5-phosphate (R01067, EC 2.2.1.1). Catalysed by transketolase: tkt (ATDW_14890).
(2) D-Erythrose 4-phosphate + D-Fructose 6-phosphate <=> Sedoheptulose 7-phosphate + D-Glyceraldehyde 3-phosphate. Sedoheptulose 7-phosphate + D-Glyceraldehyde 3-phosphate <=> D-Erythrose 4-phosphate + D-Fructose 6-phosphate (R08575, EC 2.2.1.2). Catalysed by transaldolase: fsa (ATDW_00350).
(3) Sedoheptulose 7-phosphate + D-Glyceraldehyde 3-phosphate <=> D-Ribose 5-phosphate + D-Xylulose 5-phosphate (R01641, EC 2.2.1.1). Catalysed by transketolase: tkt.
(4) D-Xylulose 5-phosphate <=> D-Ribulose 5-phosphate. D-Ribulose 5-phosphate <=> D-Xylulose 5-phosphate (R01529, EC 5.1.3.1). Catalysed by ribulose-phosphate 3-epimerase: ATDW_00160.
(5) D-Ribulose 5-phosphate <=> D-Ribose 5-phosphate. D-Ribose 5-phosphate <=> D-Ribulose 5-phosphate (R01056, EC 5.3.1.6). Catalysed by ribose 5-phosphate isomerase A: rpiA (ATDW_13620).

Coenzyme A biosynthesis, pantothenate => CoA (module M00120, complete in this genome):
(1) Pantothenate <=> D-4'-Phosphopantothenate. ATP + Pantothenate <=> ADP + D-4'-Phosphopantothenate (R03018, EC 2.7.1.33). Catalysed by type III pantothenate kinase: ATDW_28160.
(2) D-4'-Phosphopantothenate <=> (R)-4'-Phosphopantothenoyl-L-cysteine. CTP + D-4'-Phosphopantothenate + L-Cysteine <=> CMP + Diphosphate + (R)-4'-Phosphopantothenoyl-L-cysteine (R04231, EC 6.3.2.5). Catalysed by phosphopantothenoylcysteine decarboxylase / phosphopantothenate---cysteine ligase: coaBC (ATDW_01530).
(3) (R)-4'-Phosphopantothenoyl-L-cysteine <=> Pantetheine 4'-phosphate. (R)-4'-Phosphopantothenoyl-L-cysteine <=> Pantetheine 4'-phosphate + CO2 (R03269, EC 4.1.1.36). Catalysed by phosphopantothenoylcysteine decarboxylase / phosphopantothenate---cysteine ligase: coaBC.
(4) Pantetheine 4'-phosphate <=> Dephospho-CoA. ATP + Pantetheine 4'-phosphate <=> Diphosphate + Dephospho-CoA (R03035, EC 2.7.7.3). Catalysed by pantetheine-phosphate adenylyltransferase: coaD (ATDW_31030).
(5) Dephospho-CoA <=> CoA. ATP + Dephospho-CoA <=> ADP + CoA (R00130, EC 2.7.1.24). Catalysed by dephospho-CoA kinase: coaE (ATDW_00770).

Galactonate degradation, De Ley-Doudoroff pathway, galactonate => glycerate-3P (module M00552, complete in this genome):
(1) D-Galactonate <=> 2-Dehydro-3-deoxy-D-galactonate. D-Galactonate <=> 2-Dehydro-3-deoxy-D-galactonate + H2O (R03033, EC 4.2.1.6). Catalysed by galactonate dehydratase: dgoD (ATDW_04620).
(2) 2-Dehydro-3-deoxy-D-galactonate <=> 2-Dehydro-3-deoxy-6-phospho-D-galactonate. ATP + 2-Dehydro-3-deoxy-D-galactonate <=> ADP + 2-Dehydro-3-deoxy-6-phospho-D-galactonate (R03387, EC 2.7.1.58). Catalysed by 2-dehydro-3-deoxygalactonokinase: ATDW_08830.
(3) 2-Dehydro-3-deoxy-6-phospho-D-galactonate <=> D-Glyceraldehyde 3-phosphate. 2-Dehydro-3-deoxy-6-phospho-D-galactonate <=> Pyruvate + D-Glyceraldehyde 3-phosphate (R01064, EC 4.1.2.21). Catalysed by 2-dehydro-3-deoxyphosphogalactonate aldolase: ATDW_08820.
(4) D-Glyceraldehyde 3-phosphate <=> 3-Phospho-D-glyceroyl phosphate. Reaction R01061 (gap), as in step 2 of module M00002.
(5) 3-Phospho-D-glyceroyl phosphate <=> 3-Phospho-D-glycerate. Reaction R01512 (ATDW_14980), as in step 3 of module M00002.

Adenine ribonucleotide biosynthesis, IMP => ADP,ATP (module M00049, complete in this genome):
(1) IMP <=> N6-(1,2-Dicarboxyethyl)-AMP. GTP + IMP + L-Aspartate <=> GDP + Orthophosphate + N6-(1,2-Dicarboxyethyl)-AMP (R01135, EC 6.3.4.4). Catalysed by adenylosuccinate synthase: ATDW_16140.
(2) N6-(1,2-Dicarboxyethyl)-AMP <=> AMP. N6-(1,2-Dicarboxyethyl)-AMP <=> Fumarate + AMP (R01083, EC 4.3.2.2). Catalysed by adenylosuccinate lyase: ATDW_30650.
(3) AMP <=> ADP. ATP + AMP <=> 2 ADP (R00127, EC 2.7.4.3). Catalysed by adenylate kinase: ATDW_07660.
(4) ADP <=> ATP. ATP + NDP <=> ADP + Nucleoside triphosphate (R00331, EC 2.7.4.6). Catalysed by nucleoside-diphosphate kinase: ndk.

Entner-Doudoroff pathway, glucose-6P => glyceraldehyde-3P + pyruvate (module M00008, complete in this genome):
(1) beta-D-Glucose 6-phosphate <=> D-Glucono-1,5-lactone 6-phosphate. beta-D-Glucose 6-phosphate + NADP+ <=> D-Glucono-1,5-lactone 6-phosphate + NADPH + H+ (R02736, EC 1.1.1.363, 1.1.1.49). Catalysed by glucose-6-phosphate 1-dehydrogenase: zwf (ATDW_17820).
(2) D-Glucono-1,5-lactone 6-phosphate <=> 6-Phospho-D-gluconate. D-Glucono-1,5-lactone 6-phosphate + H2O <=> 6-Phospho-D-gluconate (R02035, EC 3.1.1.31). Catalysed by 6-phosphogluconolactonase: pgl (ATDW_17810).
(3) 6-Phospho-D-gluconate <=> 2-Dehydro-3-deoxy-6-phospho-D-gluconate. 6-Phospho-D-gluconate <=> 2-Dehydro-3-deoxy-6-phospho-D-gluconate + H2O (R02036, EC 4.2.1.12). Catalysed by phosphogluconate dehydratase: ATDW_17800.
(4) 2-Dehydro-3-deoxy-6-phospho-D-gluconate <=> D-Glyceraldehyde 3-phosphate + Pyruvate. Reaction R05605 (eda), as in step 5 of module M00061.

Assimilatory sulfate reduction, sulfate => H2S (module M00176, complete in this genome):
(1) Sulfate <=> Adenylyl sulfate. ATP + Sulfate <=> Diphosphate + Adenylyl sulfate (R00529, EC 2.7.7.4). Catalysed by bifunctional enzyme CysN/CysC: cysN (ATDW_21280); sulfate adenylyltransferase subunit 2: cysD (ATDW_21290).
(2) Adenylyl sulfate <=> 3'-Phosphoadenylyl sulfate. ATP + Adenylyl sulfate <=> ADP + 3'-Phosphoadenylyl sulfate (R00509, EC 2.7.1.25). Catalysed by bifunctional enzyme CysN/CysC: cysN.
(3) 3'-Phosphoadenylyl sulfate <=> Sulfite. Thioredoxin + 3'-Phosphoadenylyl sulfate <=> Thioredoxin disulfide + Sulfite + Adenosine 3',5'-bisphosphate (R02021, EC 1.8.4.8). Catalysed by phosphoadenosine phosphosulfate reductase: ATDW_19710.
(4) Sulfite <=> Hydrogen sulfide. Hydrogen sulfide + 3 NADP+ + 3 H2O <=> Sulfite + 3 NADPH + 3 H+ (R00858, EC 1.8.1.2). Catalysed by sulfite reductase (NADPH) flavoprotein alpha-component: ATDW_11270; sulfite reductase (NADPH) hemoprotein beta-component: ATDW_19690.

Glycine cleavage system (module M00621, complete in this genome):
(1) Glycine + Lipoylprotein <=> [Protein]-S8-aminomethyldihydrolipoyllysine + CO2 (R03425, EC 1.4.4.2). Catalysed by glycine cleavage system P protein (glycine dehydrogenase): gcvP (ATDW_14070).
(2) [Protein]-S8-aminomethyldihydrolipoyllysine + Tetrahydrofolate <=> Dihydrolipoylprotein + 5,10-Methylenetetrahydrofolate + Ammonia (R04125, EC 2.1.2.10). Catalysed by glycine cleavage system T protein (aminomethyltransferase): gcvT (ATDW_14090).
(3) Dihydrolipoylprotein <=> Lipoylprotein. Dihydrolipoylprotein + NAD+ <=> Lipoylprotein + NADH + H+ (R03815, EC 1.8.1.4). Catalysed by dihydrolipoyl dehydrogenase: lpdA.
(4) From the substrate of step 2: Glycine + Tetrahydrofolate <=> Ammonia + 5,10-Methylenetetrahydrofolate. Glycine + Tetrahydrofolate + NAD+ <=> 5,10-Methylenetetrahydrofolate + Ammonia + CO2 + NADH + H+ (R01221, EC 1.4.1.27). Catalysed by glycine cleavage system P protein (glycine dehydrogenase): gcvP; dihydrolipoyl dehydrogenase: lpdA; glycine cleavage system T protein (aminomethyltransferase): gcvT; glycine cleavage system H protein: gcvH (ATDW_14080).

dTDP-L-Rha biosynthesis, Glc-1P => dTDP-L-Rha (module M00793, complete in this genome):
(1) D-Glucose 1-phosphate <=> dTDP-glucose. dTTP + D-Glucose 1-phosphate <=> Diphosphate + dTDP-glucose (R02328, EC 2.7.7.24). Catalysed by glucose-1-phosphate thymidylyltransferase: rfbA (ATDW_21040).
(2) dTDP-glucose <=> dTDP-4-oxo-6-deoxy-D-glucose. dTDP-glucose <=> dTDP-4-oxo-6-deoxy-D-glucose + H2O (R06513, EC 4.2.1.46). Catalysed by dTDP-glucose 4,6-dehydratase: rfbB (ATDW_21060).
(3) dTDP-4-oxo-6-deoxy-D-glucose <=> dTDP-4-dehydro-beta-L-rhamnose (R06514, EC 5.1.3.13). Catalysed by dTDP-4-dehydrorhamnose 3,5-epimerase: rfbC (ATDW_21070).
(4) dTDP-4-dehydro-beta-L-rhamnose <=> dTDP-L-rhamnose. dTDP-L-rhamnose + NADP+ <=> dTDP-4-dehydro-beta-L-rhamnose + NADPH + H+ (R02777, EC 1.1.1.133). Catalysed by dTDP-4-dehydrorhamnose reductase: rfbD (ATDW_21050).

Lipoic acid biosynthesis, plants and bacteria, octanoyl-ACP => dihydrolipoyl-E2/H (module M00881, complete in this genome):
(1) Octanoyl-[acp] <=> [Lipoyl-carrier protein E2]-N6-octanoyl-L-lysine. Octanoyl-[acp] + Lipoyl-carrier protein E2 <=> [Lipoyl-carrier protein E2]-N6-octanoyl-L-lysine + Acyl-carrier protein (R12427, EC 2.3.1.181). Catalysed by lipoyl(octanoyl) transferase: lipB (ATDW_12590).
(2) [Lipoyl-carrier protein E2]-N6-octanoyl-L-lysine <=> Enzyme N6-(dihydrolipoyl)lysine. [Lipoyl-carrier protein E2]-N6-octanoyl-L-lysine + [Fe-S] cluster scaffold protein carrying a [4Fe-4S]2+ cluster + 2 S-Adenosyl-L-methionine + 2 Reduced [2Fe-2S] ferredoxin + 8 H+ <=> Enzyme N6-(dihydrolipoyl)lysine + [Fe-S] cluster scaffold protein + 2 Hydrogen sulfide + 4 Fe2+ + 2 L-Methionine + 2 5'-Deoxyadenosine + 2 Oxidized [2Fe-2S] ferredoxin (R12423, EC 2.8.1.8). Catalysed by lipoyl synthase: lipA (ATDW_29140).
(3) From the substrate of step 1: Octanoyl-[acp] <=> [Glycine cleavage system H]-N6-octanoyl-L-lysine. Octanoyl-[acp] + Glycine cleavage system H <=> [Glycine cleavage system H]-N6-octanoyl-L-lysine + Acyl-carrier protein (R12428, EC 2.3.1.181). Catalysed by lipoyl(octanoyl) transferase: lipB.
(4) [Glycine cleavage system H]-N6-octanoyl-L-lysine <=> Dihydrolipoylprotein. [Glycine cleavage system H]-N6-octanoyl-L-lysine + [Fe-S] cluster scaffold protein carrying a [4Fe-4S]2+ cluster + 2 S-Adenosyl-L-methionine + 2 Reduced [2Fe-2S] ferredoxin + 8 H+ <=> Dihydrolipoylprotein + [Fe-S] cluster scaffold protein + 2 Hydrogen sulfide + 4 Fe2+ + 2 L-Methionine + 2 5'-Deoxyadenosine + 2 Oxidized [2Fe-2S] ferredoxin (R12424, EC 2.8.1.8). Catalysed by lipoyl synthase: lipA.

Proline biosynthesis, glutamate => proline (module M00015, complete in this genome):
(1) L-Glutamate <=> L-Glutamyl 5-phosphate. ATP + L-Glutamate <=> ADP + L-Glutamyl 5-phosphate (R00239, EC 2.7.2.11). Catalysed by glutamate 5-kinase: ATDW_21680.
(2) L-Glutamyl 5-phosphate <=> L-Glutamate 5-semialdehyde. L-Glutamate 5-semialdehyde + Orthophosphate + NADP+ <=> L-Glutamyl 5-phosphate + NADPH + H+ (R03313, EC 1.2.1.41). Catalysed by glutamate-5-semialdehyde dehydrogenase: ATDW_21670.
(3) L-Glutamate 5-semialdehyde <=> (S)-1-Pyrroline-5-carboxylate. L-Glutamate 5-semialdehyde <=> (S)-1-Pyrroline-5-carboxylate + H2O (R03314). Non-enzymatic.
(4) (S)-1-Pyrroline-5-carboxylate <=> L-Proline. L-Proline + NADP+ <=> (S)-1-Pyrroline-5-carboxylate + NADPH + H+ (R01251, EC 1.5.1.2). Catalysed by pyrroline-5-carboxylate reductase: proC (ATDW_09630).

Leucine biosynthesis, 2-oxoisovalerate => 2-oxoisocaproate (module M00432, complete in this genome):
(1) 3-Methyl-2-oxobutanoic acid + Acetyl-CoA <=> alpha-Isopropylmalate. Reaction R01213.
(2) alpha-Isopropylmalate => (2R,3S)-3-Isopropylmalate. alpha-Isopropylmalate <=> 2-Isopropylmaleate + H2O (R03968, EC 4.2.1.33). Catalysed by 3-isopropylmalate/(R)-2-methylmalate dehydratase large subunit: leuC (ATDW_05120); 3-isopropylmalate/(R)-2-methylmalate dehydratase small subunit: leuD (ATDW_05110). Then: (2R,3S)-3-Isopropylmalate <=> 2-Isopropylmaleate + H2O (R04001, EC 4.2.1.33). Catalysed by 3-isopropylmalate/(R)-2-methylmalate dehydratase large subunit: leuC; 3-isopropylmalate/(R)-2-methylmalate dehydratase small subunit: leuD.
(3) (2R,3S)-3-Isopropylmalate <=> 4-Methyl-2-oxopentanoate. (2R,3S)-3-Isopropylmalate + NAD+ <=> (2S)-2-Isopropyl-3-oxosuccinate + NADH + H+ (R04426, EC 1.1.1.85). Catalysed by 3-isopropylmalate dehydrogenase: leuB (ATDW_05100). Then: 4-Methyl-2-oxopentanoate + CO2 <=> (2S)-2-Isopropyl-3-oxosuccinate (R01652). Non-enzymatic.

Arginine biosynthesis, ornithine => arginine (module M00844, complete in this genome):
(1) Carbamoyl phosphate + L-Ornithine <=> L-Citrulline. Carbamoyl phosphate + L-Ornithine <=> Orthophosphate + L-Citrulline (R01398, EC 2.1.3.3). Catalysed by ornithine carbamoyltransferase: argF (ATDW_03420).
(2) L-Citrulline + L-Aspartate <=> N-(L-Arginino)succinate. ATP + L-Citrulline + L-Aspartate <=> AMP + Diphosphate + N-(L-Arginino)succinate (R01954, EC 6.3.4.5). Catalysed by argininosuccinate synthase: ATDW_00070.
(3) N-(L-Arginino)succinate <=> L-Arginine + Fumarate. N-(L-Arginino)succinate <=> Fumarate + L-Arginine (R01086, EC 4.3.2.1). Catalysed by argininosuccinate lyase: argH (ATDW_03590).

GDP-Man biosynthesis, Fru-6P => GDP-Man (module M01000, complete in this genome):
(1) D-Fructose 6-phosphate <=> D-Mannose 6-phosphate. D-Mannose 6-phosphate <=> D-Fructose 6-phosphate (R00772, EC 5.3.1.8). Catalysed by mannose-1-phosphate guanylyltransferase / mannose-6-phosphate isomerase: ATDW_20870; mannose-6-phosphate isomerase: ATDW_21310.
(2) D-Mannose 6-phosphate <=> D-Mannose 1-phosphate (R01818, EC 5.4.2.8). Catalysed by phosphomannomutase / phosphoglucomutase: ATDW_11700.
(3) D-Mannose 1-phosphate <=> GDP-mannose. GTP + D-Mannose 1-phosphate <=> Diphosphate + GDP-mannose (R00885, EC 2.7.7.13). Catalysed by mannose-1-phosphate guanylyltransferase / mannose-6-phosphate isomerase: ATDW_20870.

Glutathione biosynthesis, glutamate => glutathione (module M00118, complete in this genome):
(1) L-Glutamate <=> gamma-L-Glutamyl-L-cysteine. ATP + L-Glutamate + L-Cysteine <=> ADP + Orthophosphate + gamma-L-Glutamyl-L-cysteine (R00894, EC 6.3.2.2). Catalysed by glutamate---cysteine ligase: ATDW_26310.
(2) gamma-L-Glutamyl-L-cysteine <=> Glutathione. ATP + gamma-L-Glutamyl-L-cysteine + Glycine <=> ADP + Orthophosphate + Glutathione (R00497, EC 6.3.2.3). Catalysed by glutathione synthase: gshB (ATDW_01720).

UDP-Glc biosynthesis, Glc => UDP-Glc (module M00549, complete in this genome):
(1) alpha-D-Glucose <=> alpha-D-Glucose 6-phosphate. Reaction R01786 or R02189.
(2) alpha-D-Glucose 6-phosphate <=> D-Glucose 1-phosphate. D-Glucose 1-phosphate <=> alpha-D-Glucose 6-phosphate (R00959, EC 5.4.2.2). Catalysed by phosphomannomutase / phosphoglucomutase: ATDW_11700.
(3) D-Glucose 1-phosphate <=> UDP-glucose. UTP + D-Glucose 1-phosphate <=> Diphosphate + UDP-glucose (R00289, EC 2.7.7.9). Catalysed by UTP--glucose-1-phosphate uridylyltransferase: galU (ATDW_11690).

Assimilatory nitrate reduction, nitrate => ammonia (module M00531, complete in this genome):
(1) Nitrate <=> Nitrite. Reaction R00791 or R00794 or R00796 or R00798.
(2) Nitrite <=> Ammonia. Ammonia + 3 NAD+ + 2 H2O <=> Nitrite + 3 NADH + 3 H+ (R00787, EC 1.7.1.4). Catalysed by nitrite reductase [NAD(P)H] small subunit: nirD (ATDW_10670); nitrite reductase [NAD(P)H] large subunit: ATDW_10660. Alternatively: Ammonia + 3 NADP+ + 2 H2O <=> Nitrite + 3 NADPH + 3 H+ (R00789, EC 1.7.1.4). Catalysed by nitrite reductase [NAD(P)H] small subunit: nirD; nitrite reductase [NAD(P)H] large subunit: ATDW_10660.

CAM (Crassulacean acid metabolism), light (module M00169, complete in this genome):
(1) (S)-Malate <=> Pyruvate + CO2. (S)-Malate + NADP+ <=> Pyruvate + CO2 + NADPH + H+ (R00216, EC 1.1.1.40). Catalysed by malate dehydrogenase (oxaloacetate-decarboxylating)(NADP+): ATDW_01750.
(2) Pyruvate <=> Phosphoenolpyruvate. ATP + Pyruvate + Orthophosphate <=> AMP + Phosphoenolpyruvate + Diphosphate (R00206, EC 2.7.9.1). Catalysed by pyruvate, orthophosphate dikinase: ppdK (ATDW_31220).

Proline degradation, proline => glutamate (module M00970, complete in this genome):
(1) L-Proline <=> (S)-1-Pyrroline-5-carboxylate. L-Proline + Quinone <=> (S)-1-Pyrroline-5-carboxylate + Hydroquinone (R01253, EC 1.5.5.2). Catalysed by RHH-type transcriptional regulator, proline utilization regulon repressor / proline dehydrogenase / delta 1-pyrroline-5-carboxylate dehydrogenase: putA (ATDW_11380).
(2) (S)-1-Pyrroline-5-carboxylate <=> L-Glutamate 5-semialdehyde. L-Glutamate 5-semialdehyde <=> (S)-1-Pyrroline-5-carboxylate + H2O (R03314). Non-enzymatic.
(3) L-Glutamate 5-semialdehyde <=> L-Glutamate. L-Glutamate 5-semialdehyde + NADP+ + H2O <=> L-Glutamate + NADPH + H+ (R13148, EC 1.2.1.88). Catalysed by RHH-type transcriptional regulator, proline utilization regulon repressor / proline dehydrogenase / delta 1-pyrroline-5-carboxylate dehydrogenase: putA.

UDP-GlcA/GalA biosynthesis, UDP-Glc => UDP-GlcA => UDP-GalA (module M00999, complete in this genome):
(1) UDP-glucose <=> UDP-glucuronate. UDP-glucose + H2O + 2 NAD+ <=> UDP-glucuronate + 2 NADH + 2 H+ (R00286, EC 1.1.1.22). Catalysed by UDPglucose 6-dehydrogenase: ATDW_20770.
(2) UDP-glucuronate <=> UDP-D-galacturonate (R01385, EC 5.1.3.6). Catalysed by UDP-glucuronate 4-epimerase: ATDW_10990.

UDP-Galf biosynthesis, UDP-Glc => UDP-Galf (module M01004, complete in this genome):
(1) UDP-glucose <=> UDP-alpha-D-galactose (R00291, EC 5.1.3.2). Catalysed by UDP-glucose 4-epimerase: galE (ATDW_21120), galE (ATDW_21560).
(2) UDP-alpha-D-galactose <=> UDP-alpha-D-galactofuranose (R00505, EC 5.4.99.9). Catalysed by UDP-galactopyranose mutase: ATDW_21110.

Reductive pentose phosphate cycle (Calvin cycle) (module M00165, partly present):
(1) CO2 + D-Ribulose 1,5-bisphosphate <=> 3-Phospho-D-glycerate. Reaction R00024.
(2) 3-Phospho-D-glycerate <=> 3-Phospho-D-glyceroyl phosphate. Reaction R01512 (ATDW_14980), as in step 3 of module M00002.
(3) 3-Phospho-D-glyceroyl phosphate <=> D-Glyceraldehyde 3-phosphate. Reaction R01061 (gap), as in step 2 of module M00002.
(4) D-Glyceraldehyde 3-phosphate <=> Glycerone phosphate. Reaction R01015 (tpiA), as in step 1 of module M00002.
(5) D-Glyceraldehyde 3-phosphate + Glycerone phosphate <=> D-Fructose 1,6-bisphosphate. D-Fructose 1,6-bisphosphate <=> Glycerone phosphate + D-Glyceraldehyde 3-phosphate (R01068, EC 4.1.2.13). Catalysed by fructose-bisphosphate aldolase, class II: ATDW_14990.
(6) D-Fructose 1,6-bisphosphate <=> D-Fructose 6-phosphate. D-Fructose 1,6-bisphosphate + H2O <=> D-Fructose 6-phosphate + Orthophosphate (R00762, EC 3.1.3.11). Catalysed by fructose-1,6-bisphosphatase I: ATDW_02600; fructose-1,6-bisphosphatase II / sedoheptulose-1,7-bisphosphatase: glpX (ATDW_28200).
(7) D-Fructose 6-phosphate + D-Glyceraldehyde 3-phosphate <=> D-Erythrose 4-phosphate + D-Xylulose 5-phosphate. Reaction R01067 (tkt), as in step 1 of module M00007.
(8) D-Erythrose 4-phosphate + Glycerone phosphate <=> Sedoheptulose 1,7-bisphosphate. Sedoheptulose 1,7-bisphosphate <=> Glycerone phosphate + D-Erythrose 4-phosphate (R01829, EC 4.1.2.13). Catalysed by fructose-bisphosphate aldolase, class II: ATDW_14990.
(9) From the product of step 7: D-Erythrose 4-phosphate + D-Fructose 6-phosphate <=> Sedoheptulose 7-phosphate + D-Glyceraldehyde 3-phosphate. Reaction R08575 (fsa), as in step 2 of module M00007.
(10) From the product of step 8: Sedoheptulose 1,7-bisphosphate <=> Sedoheptulose 7-phosphate. Sedoheptulose 1,7-bisphosphate + H2O <=> Sedoheptulose 7-phosphate + Orthophosphate (R01845, EC 3.1.3.11, 3.1.3.37). Catalysed by fructose-1,6-bisphosphatase II / sedoheptulose-1,7-bisphosphatase: glpX.
(11) Sedoheptulose 7-phosphate + D-Glyceraldehyde 3-phosphate <=> D-Ribose 5-phosphate + D-Xylulose 5-phosphate. Reaction R01641 (tkt), as in step 3 of module M00007.
(12) D-Ribose 5-phosphate <=> D-Ribulose 5-phosphate. Reaction R01056 (rpiA), as in step 5 of module M00007.
(13) From the product of step 11: D-Xylulose 5-phosphate <=> D-Ribulose 5-phosphate. Reaction R01529 (ATDW_00160), as in step 4 of module M00007.
(14) D-Ribulose 5-phosphate <=> D-Ribulose 1,5-bisphosphate. Reaction R01523.

Pentose phosphate pathway (Pentose phosphate cycle) (module M00004, partly present):
(1) beta-D-Glucose 6-phosphate <=> D-Glucono-1,5-lactone 6-phosphate. Reaction R02736 (zwf), as in step 1 of module M00008. Alternatively: beta-D-Glucose 6-phosphate + NAD+ <=> D-Glucono-1,5-lactone 6-phosphate + NADH + H+ (R10907, EC 1.1.1.363). Catalysed by glucose-6-phosphate 1-dehydrogenase: zwf.
(2) D-Glucono-1,5-lactone 6-phosphate <=> 6-Phospho-D-gluconate. Reaction R02035 (pgl), as in step 2 of module M00008.
(3) 6-Phospho-D-gluconate <=> D-Ribulose 5-phosphate. Reaction R01528 or R10221.
(4) D-Ribulose 5-phosphate <=> D-Xylulose 5-phosphate. Reaction R01529 (ATDW_00160), as in step 4 of module M00007.
(5) From the product of step 3: D-Ribulose 5-phosphate <=> D-Ribose 5-phosphate. Reaction R01056 (rpiA), as in step 5 of module M00007.
